Terpenoid backbone biosynthesis in Microcystis aeruginosa
Subsystem of Microcystis_aeruginosa_NIES-843_net_KBase_model (jackmeersman/ComputationalBiologyResearch), a genome-scale metabolic model of Microcystis aeruginosa. It holds 14 reactions and 11 genes.
The model file names no subsystems; reactions are grouped by the subsystem or pathway that their identifiers have in BiGG, VMH, KEGG or MetaCyc, so a group may be only a fragment of its pathway.

1. dimethyallyl diphosphate:NADP+ oxidoreductase (rxn04996_c0), EC 1.17.1.2
   NADPH + H+ + 1-Hydroxy-2-methyl-2-butenyl 4-diphosphate -> H2O + NADP + DMAPP  (cytosol_0)
   Genes: kb|g.1551.peg.231

2. Isopentenyl-diphosphate delta3-delta2-isomerase (rxn00830_c0), EC 5.3.3.2
   Isopentenyldiphosphate <-> DMAPP  (cytosol_0)
   Genes: kb|g.1551.peg.4128

3. Dimethylallyl-diphosphate:isopentenyl-diphosphate (rxn01213_c0), EC 2.5.1.1
   Isopentenyldiphosphate + DMAPP -> PPi + H+ + Geranyldiphosphate  (cytosol_0)
   Genes: (kb|g.1551.peg.961) and (kb|g.1551.peg.961) and (kb|g.1551.peg.961)

4. Geranyl-diphosphate:isopentenyl-diphosphate geranyltrans-transferase (rxn01466_c0), EC 2.5.1.10
   Isopentenyldiphosphate + Geranyldiphosphate -> PPi + H+ + Farnesyldiphosphate  (cytosol_0)
   Genes: ((kb|g.1551.peg.1977)) or ((kb|g.1551.peg.961) and (kb|g.1551.peg.961) and (kb|g.1551.peg.961)) or ((kb|g.1551.peg.961))

5. trans trans Farnesyl diphosphate isopentenyl diphosphate farnesyltranstransferase (rxn01486_c0), EC 2.5.1.29
   Isopentenyldiphosphate + Farnesyldiphosphate -> PPi + H+ + Geranylgeranyl diphosphate  (cytosol_0)
   Genes: ((kb|g.1551.peg.961)) or ((kb|g.1551.peg.1977)) or ((kb|g.1551.peg.908))

6. Undecaprenyl diphosphate synthase (rxn09345_c0), EC 2.5.1.31
   8 Isopentenyldiphosphate + Farnesyldiphosphate <-> 8 PPi + 8 H+ + Bactoprenyl diphosphate  (cytosol_0)
   Genes: kb|g.1551.peg.1573

7. 1-Deoxy-D-xylulose-5-phosphate isomeroreductase (rxn03958_c0), EC 1.1.1.267
   NADP + 2-C-methyl-D-erythritol4-phosphate <-> NADPH + H+ + 1-deoxy-D-xylulose5-phosphate  (cytosol_0)
   Genes: kb|g.1551.peg.3086

8. 1-hydroxy-2-methyl-2-(E)-butenyl 4-diphosphate reductase (dmpp) (rxn08352_c0), EC 1.17.1.2
   NADH + H+ + 1-Hydroxy-2-methyl-2-butenyl 4-diphosphate -> H2O + NAD + DMAPP  (cytosol_0)
   Genes: kb|g.1551.peg.231

9. ATP:(R)-mevalonate 5-phosphotransferase (rxn01607_c0), EC 2.7.1.36
   ATP + Mevalonic acid <-> ADP + H+ + 5-phosphomevalonate  (cytosol_0)
   Genes: kb|g.1551.peg.5451

10. isopentenyl diphosphate NAD oxidoreductase (rxn08756_c0), EC 1.17.1.2
   NADH + H+ + 1-Hydroxy-2-methyl-2-butenyl 4-diphosphate -> H2O + NAD + Isopentenyldiphosphate  (cytosol_0)
   Genes: kb|g.1551.peg.231

11. CTP: 2-C-Methyl-D-erythritol 4-phosphate cytidylyltransferase (rxn03907_c0), EC 2.7.7.60
   CTP + 2-C-methyl-D-erythritol4-phosphate <-> PPi + 4--cytidine5-diphospho-2-C-methyl-D-erythritol  (cytosol_0)
   Genes: kb|g.1551.peg.3102

12. ATP 4 Cytidine 5 diphospho 2 C methyl D erythritol 2 phosphotransferase (rxn03908_c0), EC 2.7.1.148
   ATP + 4--cytidine5-diphospho-2-C-methyl-D-erythritol <-> ADP + H+ + 2-phospho-4--cytidine5-diphospho-2-C-methyl-D-erythritol  (cytosol_0)
   Genes: kb|g.1551.peg.3101

13. 2 Phospho 4 cytidine 5 diphospho 2 C methyl D erythritol CMP lyase cyclizing (rxn03910_c0), EC 4.6.1.12
   2-phospho-4--cytidine5-diphospho-2-C-methyl-D-erythritol <-> CMP + 2-C-methyl-D-erythritol2-4-cyclodiphosphate  (cytosol_0)
   Genes: kb|g.1551.peg.2476

14. isopentenyl-diphosphate:NAD(P)+ oxidoreductase (rxn04113_c0), EC 1.17.1.2
   NADPH + H+ + 1-Hydroxy-2-methyl-2-butenyl 4-diphosphate -> H2O + NADP + Isopentenyldiphosphate  (cytosol_0)
   Genes: kb|g.1551.peg.231